Pentose and glucuronate interconversions in Saccharomyces cerevisiae S288C
Subsystem of Model Exported from COBRA Toolbox (hongzhonglu/yeast_GEM_multi_omics_analysis), a genome-scale metabolic model of Saccharomyces cerevisiae S288C. It holds 6 reactions and 2 genes.

- H+ + L-arabinose + NADPH -> L-arabinitol + NADP(+) in the cytoplasm. arabinose reductase, encoded by GRE3.
- L-arabinitol + NAD -> H+ + NADH + L-xylulose in the cytoplasm. L-arabinitol:NAD+ 4-oxidoreductase (L-xylulose-forming), no gene assigned.
- H+ + NADPH + L-xylulose <-> NADP(+) + xylitol in the cytoplasm. Xylitol:NADP+ 4-oxidoreductase (L-xylulose-forming), no gene assigned.
- D-xylose + H+ + NADPH -> NADP(+) + xylitol in the cytoplasm. xylose reductase, encoded by GRE3.
- NAD + D-arabinitol -> D-xylulose + H+ + NADH in the cytoplasm. D-arabinitol:NAT 4-oxidoreductase, no gene assigned.
- ATP + D-xylulose -> ADP + D-xylulose 5-phosphate + H+ in the cytoplasm. xylulokinase, encoded by XKS1.